A KEGG organism pathway
Organism: Cydia strobilella (spruce-seed moth) (Eukaryotes > Animals > Insects > Lepidoptera)
The steps and any description are KEGG's general ones. This genome's genes are matched to them by orthology.

## Reactions
Sulfate => Adenylyl sulfate. ATP + Sulfate <=> Diphosphate + Adenylyl sulfate (R00529, EC 2.7.7.4). Catalysed by 3'-phosphoadenosine 5'-phosphosulfate synthase: Papss (134743059).
Adenylyl sulfate => 3'-Phosphoadenylyl sulfate. ATP + Adenylyl sulfate <=> ADP + 3'-Phosphoadenylyl sulfate (R00509, EC 2.7.1.25). Catalysed by 3'-phosphoadenosine 5'-phosphosulfate synthase: Papss.
Hydrogen sulfide => L-Cysteine. O-Acetyl-L-serine + Hydrogen sulfide <=> L-Cysteine + Acetate (R00897, EC 2.5.1.47). Catalysed by cysteine synthase: 134742247.

This pathway is Sulfur cycle - Cydia strobilella (spruce-seed moth).
KEGG pathway cstb01320
Class: Pathway map
